A KEGG organism pathway
Organism: Sylvia atricapilla (blackcap) (Eukaryotes > Animals > Birds > Passeriformes)
Projected from a reference pathway through KEGG orthologs, so not all of it need apply to this organism.
Only part of this genome's gene assignments is listed here. (part 9 of 12)

[Further reactions]
  dGDP <=> dGMP. ATP + dGMP <=> ADP + dGDP (R02090, EC 2.7.4.8). Catalysed by guanylate kinase: GUK1.
  dCDP <=> dCMP. ATP + dCMP <=> ADP + dCDP (R01665, EC 2.7.4.14). Catalysed by UMP-CMP kinase: CMPK1.
  Links Enzyme N6-(lipoyl)lysine + 4-Methyl-2-oxopentanoate and [Dihydrolipoyllysine-residue (2-methylpropanoyl)transferase] S-(3-methylbutanoyl)dihydrolipoyllysine. 4-Methyl-2-oxopentanoate + Enzyme N6-(lipoyl)lysine <=> [Dihydrolipoyllysine-residue (2-methylpropanoyl)transferase] S-(3-methylbutanoyl)dihydrolipoyllysine + CO2 (R01702, EC 1.2.4.4). Catalysed by 2-oxoisovalerate dehydrogenase E1 component subunit beta: BCKDHB.
  L-Arginine <=> N(omega)-Hydroxyarginine. L-Arginine + Oxygen + NADPH + H+ <=> N(omega)-Hydroxyarginine + NADP+ + H2O (R00558, EC 1.14.13.39). Catalysed by nitric-oxide synthase, brain: NOS1 (136368734); nitric-oxide synthase, inducible: NOS2 (136370255); nitric-oxide synthase, endothelial: NOS3 (136375600).
  N(omega)-Hydroxyarginine <=> Nitric oxide. NADPH + 2 N(omega)-Hydroxyarginine + 2 Oxygen + H+ <=> NADP+ + 2 Nitric oxide + 2 L-Citrulline + 2 H2O (R00111, EC 1.14.13.39). Catalysed by nitric-oxide synthase, brain: NOS1; nitric-oxide synthase, inducible: NOS2; nitric-oxide synthase, endothelial: NOS3.
  4-Guanidinobutanoate <=> 4-Aminobutanoate. L-Arginine + 4-Aminobutanoate <=> L-Ornithine + 4-Guanidinobutanoate (R01989, EC 2.1.4.1). Catalysed by glycine amidinotransferase: GATM.
  4-Aminobutanoate <=> Homocarnosine. ATP + L-Histidine + 4-Aminobutanoate <=> ADP + Orthophosphate + Homocarnosine (R01991, EC 6.3.2.11). Catalysed by carnosine synthase: CARNS1.
  4-Aminobutanoate <=> Homocarnosine. Homocarnosine + H2O <=> 4-Aminobutanoate + L-Histidine (R01992, EC 3.4.13.18, 3.4.13.20). Catalysed by beta-Ala-His dipeptidase: CNDP1; cytosolic nonspecific dipeptidase: CNDP2.
  4-Guanidinobutanoate <=> 4-Aminobutanoate. 4-Guanidinobutanoate + H2O <=> 4-Aminobutanoate + Urea (R01990, EC 3.5.3.7). Catalysed by taurocyamine/4-guanidinobutanoate/3-guanidinopropanoate hydrolase: AGMAT (136370785).
  D-Arginine <=> 5-Guanidino-2-oxopentanoate. D-Arginine + H2O + Oxygen <=> 5-Guanidino-2-oxopentanoate + Ammonia + Hydrogen peroxide (R02923, EC 1.4.3.3). Catalysed by D-amino-acid oxidase: DAO.
  L-Citrulline <=> L-Arginine. 2 L-Arginine + 4 Oxygen + 3 NADPH + 3 H+ <=> 2 Nitric oxide + 2 L-Citrulline + 3 NADP+ + 4 H2O (R00557, EC 1.14.13.39). Catalysed by nitric-oxide synthase, brain: NOS1; nitric-oxide synthase, inducible: NOS2; nitric-oxide synthase, endothelial: NOS3.
  Pyridoxal phosphate <=> Pyridoxamine phosphate. Pyridoxamine phosphate + H2O + Oxygen <=> Pyridoxal phosphate + Ammonia + Hydrogen peroxide (R00277, EC 1.4.3.5). Catalysed by pyridoxamine 5'-phosphate oxidase: PNPO.
  Pyridoxamine phosphate <=> Pyridoxamine. ATP + Pyridoxamine <=> ADP + Pyridoxamine phosphate (R02493, EC 2.7.1.35). Catalysed by pyridoxine kinase: PDXK.
  Pyridoxamine phosphate <=> Pyridoxamine. Pyridoxamine + Orthophosphate <=> Pyridoxamine phosphate + H2O (R02494, EC 3.1.3.74). Catalysed by pyridoxal phosphatase: PDXP; pyridoxal phosphate phosphatase PHOSPHO2: PHOSPHO2.
  D-Gluconic acid <=> D-Glucono-1,5-lactone. D-Glucono-1,5-lactone + H2O <=> D-Gluconic acid (R01519, EC 3.1.1.17). Catalysed by gluconolactonase: 136374471.
  D-Gluconic acid <=> 6-Phospho-D-gluconate. ATP + D-Gluconic acid <=> ADP + 6-Phospho-D-gluconate (R01737, EC 2.7.1.12). Catalysed by gluconokinase: IDNK (136373831).
  Pregnenolone <=> 3beta-Hydroxypregn-5-en-20-one sulfate. Pregnenolone + Sulfate <=> 3beta-Hydroxypregn-5-en-20-one sulfate + H2O (R08942, EC 3.1.6.2). Catalysed by steryl-sulfatase: STS.
  17alpha-Hydroxyprogesterone <=> Androstenedione. 17alpha-Hydroxyprogesterone + [Reduced NADPH---hemoprotein reductase] + Oxygen <=> Androstenedione + Acetate + [Oxidized NADPH---hemoprotein reductase] + H2O (R08518, EC 1.14.14.32). Catalysed by steroid 17alpha-monooxygenase / 17alpha-hydroxyprogesterone deacetylase: CYP17A1.
  11beta-Hydroxyandrost-4-ene-3,17-dione <=> Adrenosterone. 11beta-Hydroxyandrost-4-ene-3,17-dione + NADP+ <=> Adrenosterone + NADPH + H+ (R04758, EC 1.1.1.146). Catalysed by corticosteroid 11-beta-dehydrogenase isozyme 1: 136371526, HSD11B1, HSD11B1L.
  Androstenedione <=> 5alpha-Androstane-3,17-dione. 5alpha-Androstane-3,17-dione + NADP+ <=> Androstenedione + NADPH + H+ (R10242, EC 1.3.1.22). Catalysed by 3-oxo-5-alpha-steroid 4-dehydrogenase 1: SRD5A1; 3-oxo-5-alpha-steroid 4-dehydrogenase 2: SRD5A2; 3-oxo-5-alpha-steroid 4-dehydrogenase 3 / polyprenol reductase: SRD5A3.
  5alpha-Androstane-3,17-dione <=> Dihydrotestosterone. 5alpha-Androstane-3,17-dione + NADPH + H+ <=> Dihydrotestosterone + NADP+ (R13220, EC 1.1.1.64). Catalysed by testosterone 17beta-dehydrogenase (NADP+): HSD17B3.
  Androsterone <=> Androsterone glucuronide. Androsterone + UDP-glucuronate <=> Androsterone glucuronide + UDP (R02478, EC 2.4.1.17). Catalysed by glucuronosyltransferase: 136360483, 136360486, 136363267, 136363287, 136363769, 136363772, 136363773, 136363784, 136363785.
  Progesterone <=> 5beta-Pregnane-3,20-dione. 5beta-Pregnane-3,20-dione + Acceptor <=> Progesterone + Reduced acceptor (R02215, EC 1.3.99.6). Catalysed by 3-oxo-5-beta-steroid 4-dehydrogenase: AKR1D1.
  Progesterone <=> 5beta-Pregnane-3,20-dione. Progesterone + NADPH + H+ <=> 5beta-Pregnane-3,20-dione + NADP+ (R02219, EC 1.3.1.3). Catalysed by 3-oxo-5-beta-steroid 4-dehydrogenase: AKR1D1.
  Dehydroepiandrosterone <=> Dehydroepiandrosterone sulfate. Dehydroepiandrosterone sulfate + H2O <=> Dehydroepiandrosterone + Sulfate (R03404, EC 3.1.6.2). Catalysed by steryl-sulfatase: STS.
  Estrone <=> Estradiol-17beta. Estradiol-17beta + NAD+ <=> Estrone + NADH + H+ (R02352, EC 1.1.1.62). Catalysed by 17beta-estradiol 17-dehydrogenase: HSD17B1 (136372086); 17beta-estradiol 17-dehydrogenase / very-long-chain 3-oxoacyl-CoA reductase: HSD17B12 (136362487); 17beta-estradiol 17-dehydrogenase / 3alpha(17beta)-hydroxysteroid dehydrogenase (NAD+): HSD17B2; 17beta-estradiol 17-dehydrogenase / 3beta-hydroxysteroid 3-dehydrogenase: HSD17B7.
  Estradiol-17beta <=> 19-Oxotestosterone. 19-Oxotestosterone + Oxygen + [Reduced NADPH---hemoprotein reductase] <=> Estradiol-17beta + Formate + [Oxidized NADPH---hemoprotein reductase] + H2O (R03087, EC 1.14.14.14). Catalysed by aromatase: CYP19A1.
  19-Oxotestosterone <=> 19-Hydroxytestosterone. 19-Hydroxytestosterone + [Reduced NADPH---hemoprotein reductase] + Oxygen <=> 19-Oxotestosterone + [Oxidized NADPH---hemoprotein reductase] + 2 H2O (R04761, EC 1.14.14.14). Catalysed by aromatase: CYP19A1.
  19-Hydroxytestosterone <=> Testosterone. Testosterone + [Reduced NADPH---hemoprotein reductase] + Oxygen <=> 19-Hydroxytestosterone + [Oxidized NADPH---hemoprotein reductase] + H2O (R02501, EC 1.14.14.14). Catalysed by aromatase: CYP19A1.
  Testosterone <=> Androstenediol. Testosterone + H+ + NADH <=> Androstenediol + NAD+ (R02499, EC 1.1.1.145, 5.3.3.1). Catalysed by 3beta-hydroxy-Delta5-steroid dehydrogenase / steroid Delta-isomerase: 136375583.
  Estriol <=> 16alpha-Hydroxyestrone. Estriol + NAD+ <=> 16alpha-Hydroxyestrone + NADH + H+ (R04681, EC 1.1.1.62). Catalysed by 17beta-estradiol 17-dehydrogenase: HSD17B1; 17beta-estradiol 17-dehydrogenase / very-long-chain 3-oxoacyl-CoA reductase: HSD17B12; 17beta-estradiol 17-dehydrogenase / 3alpha(17beta)-hydroxysteroid dehydrogenase (NAD+): HSD17B2; 17beta-estradiol 17-dehydrogenase / 3beta-hydroxysteroid 3-dehydrogenase: HSD17B7.
  Estriol <=> 16alpha-Hydroxyestrone. Estriol + NADP+ <=> 16alpha-Hydroxyestrone + NADPH + H+ (R04682, EC 1.1.1.62). Catalysed by 17beta-estradiol 17-dehydrogenase: HSD17B1; 17beta-estradiol 17-dehydrogenase / very-long-chain 3-oxoacyl-CoA reductase: HSD17B12; 17beta-estradiol 17-dehydrogenase / 3alpha(17beta)-hydroxysteroid dehydrogenase (NAD+): HSD17B2; 17beta-estradiol 17-dehydrogenase / 3beta-hydroxysteroid 3-dehydrogenase: HSD17B7.
  Estrone <=> Estradiol-17beta. Estradiol-17beta + NADP+ <=> Estrone + NADPH + H+ (R02353, EC 1.1.1.62). Catalysed by 17beta-estradiol 17-dehydrogenase: HSD17B1; 17beta-estradiol 17-dehydrogenase / very-long-chain 3-oxoacyl-CoA reductase: HSD17B12; 17beta-estradiol 17-dehydrogenase / 3alpha(17beta)-hydroxysteroid dehydrogenase (NAD+): HSD17B2; 17beta-estradiol 17-dehydrogenase / 3beta-hydroxysteroid 3-dehydrogenase: HSD17B7.
  Thymine <=> Thymidine. Thymidine + Orthophosphate <=> Thymine + 2-Deoxy-D-ribose 1-phosphate (R01570, EC 2.4.2.4). Catalysed by thymidine phosphorylase: TYMP (136362004).
  Thymidine <=> dTMP. ATP + Thymidine <=> ADP + dTMP (R01567, EC 2.7.1.21). Catalysed by thymidine kinase: TK2 (136366736), TK1 (136369422).
  dTMP <=> dTDP. dTDP + H2O <=> dTMP + Orthophosphate (R02092, EC 3.6.1.5). Catalysed by apyrase: ENTPD3, ENTPD1, ENTPD8, 136369633, 136369634.
  dTDP <=> dTTP. dTTP + H2O <=> dTDP + Orthophosphate (R02095, EC 3.6.1.5). Catalysed by apyrase: ENTPD3, ENTPD1, ENTPD8, 136369633, 136369634.
  dTTP <=> dTMP. dTTP + H2O <=> dTMP + Diphosphate (R11323, EC 3.6.1.9, 3.6.1.-). Catalysed by ectonucleotide pyrophosphatase/phosphodiesterase family member 1/3: ENPP1, ENPP3; putative bifunctional nucleoside triphosphate pyrophosphatase / methyltransferase: ASMTL.
  Thymidine <=> dTMP. dTMP + H2O <=> Thymidine + Orthophosphate (R01569, EC 3.1.3.5, 3.1.3.89). Catalysed by 5'-nucleotidase: NT5C1B, 136362422, NT5C2, NT5M, NT5C, NT5C1A, 136372522; 5'-deoxynucleotidase: HDDC2; 5'-nucleotidase: NT5E.
  iGb3-Cer + UDP-N-acetyl-D-galactosamine <=> iGb4-Cer. UDP-N-acetyl-D-galactosamine + iGb3-Cer <=> UDP + iGb4-Cer (R11321, EC 2.4.1.79). Catalysed by galactosylgalactosylglucosylceramide beta-D-acetylgalactosaminyltransferase: B3GALNT1.
  iGb4-Cer + UDP-N-acetyl-D-galactosamine <=> (Gal)2 (GalNAc)2 (Glc)1 (Cer)1. UDP-N-acetyl-D-galactosamine + iGb4-Cer <=> UDP + G02977 (R11322, EC 2.4.1.88). Catalysed by globoside alpha-N-acetylgalactosaminyltransferase: 136369775.
  Thomsen-Friedenreich antigen <=> Sialyl T antigen. CMP-N-acetylneuraminate + Thomsen-Friedenreich antigen <=> CMP + Sialyl T antigen (R05913, EC 2.4.3.4). Catalysed by beta-galactoside alpha-2,3-sialyltransferase (sialyltransferase 4A): ST3GAL1 (136371969); beta-galactoside alpha-2,3-sialyltransferase (sialyltransferase 4B): ST3GAL2 (136366585).
  Sialyl T antigen <=> (Gal)1 (GalNAc)1 (Neu5Ac)2 (Ser/Thr)1. CMP-N-acetylneuraminate + Sialyl T antigen <=> CMP + G00027 (R05914, EC 2.4.3.3, 2.4.3.7). Catalysed by N-acetylgalactosaminide alpha-2,6-sialyltransferase (sialyltransferase 7C): ST6GALNAC3 (136364909); N-acetylgalactosaminide alpha-2,6-sialyltransferase (sialyltransferase 7D): ST6GALNAC4 (136369666); alpha-N-acetylgalactosaminide alpha-2,6-sialyltransferase (sialyltransferase 7A): ST6GALNAC1 (136369306); alpha-N-acetylgalactosaminide alpha-2,6-sialyltransferase (sialyltransferase 7B): ST6GALNAC2 (136369305).
  (GalNAc)1 (GlcNAc)1 (Ser/Thr)1 <=> (Gal)1 (GalNAc)1 (GlcNAc)1 (Ser/Thr)1. UDP-D-galactose + G00031 <=> UDP + G00032 (R07628, EC 2.4.1.-). Catalysed by beta-1,4-galactosyltransferase 5: B4GALT5.
  Biotin <=> Biotinyl-5'-AMP. ATP + Biotin <=> Diphosphate + Biotinyl-5'-AMP (R01074, EC 6.3.4.10, 6.3.4.11, 6.3.4.15, 6.3.4.9). Catalysed by biotin---protein ligase: HLCS (136358224).
  Biotinyl-5'-AMP <=> Holo-[carboxylase]. Biotinyl-5'-AMP + Apo-[carboxylase] <=> AMP + Holo-[carboxylase] (R05145, EC 6.3.4.10, 6.3.4.11, 6.3.4.15, 6.3.4.9). Catalysed by biotin---protein ligase: HLCS.
  HCO3- <=> CO2. HCO3- + H+ <=> CO2 + H2O (R10092, EC 4.2.1.1). Catalysed by carbonic anhydrase: CA7 (136366729), 136369905; carbonic anhydrase 2: 136369827; carbonic anhydrase 4: CA4 (136370309).
  Starch <=> alpha-D-Glucose. Starch + H2O <=> D-Glucose + Starch (R01790, EC 3.2.1.3). Catalysed by maltase-glucoamylase: SI.
  Starch <=> Dextrin. Starch <=> Dextrin + Maltose (R02112, EC 3.2.1.1). Catalysed by alpha-amylase: 136364620.
  Maltodextrin <=> Maltose. Maltodextrin + H2O <=> Maltose (R11262, EC 3.2.1.1). Catalysed by alpha-amylase: 136364620.
  Maltose <=> D-Glucose. Maltose + H2O <=> 2 D-Glucose (R00028, EC 3.2.1.20). Catalysed by alpha-glucosidase: 136361011; maltase-glucoamylase: SI; lysosomal alpha-glucosidase: 136367896, GAA; neutral alpha-glucosidase C: GANC.
  S-Adenosyl-L-homocysteine <=> S-Adenosyl-L-methionine. S-Adenosyl-L-methionine + Glycine <=> S-Adenosyl-L-homocysteine + Sarcosine (R00367, EC 2.1.1.20). Catalysed by glycine N-methyltransferase: GNMT (136359786).
  6-Pyruvoyltetrahydropterin <=> 6-Lactoyl-5,6,7,8-tetrahydropterin. 6-Lactoyl-5,6,7,8-tetrahydropterin + NADP+ <=> 6-Pyruvoyltetrahydropterin + NADPH + H+ (R04285, EC 1.1.1.184, 1.1.1.21). Catalysed by aldehyde reductase: 136361552; carbonyl reductase 1: 136358230.
  6-Lactoyl-5,6,7,8-tetrahydropterin <=> Tetrahydrobiopterin. Tetrahydrobiopterin + NADP+ <=> 6-Lactoyl-5,6,7,8-tetrahydropterin + NADPH + H+ (R01813, EC 1.1.1.153). Catalysed by sepiapterin reductase: SPR.
  Tetrahydrobiopterin <=> Dihydrobiopterin. Dihydrobiopterin + NADH + H+ <=> Tetrahydrobiopterin + NAD+ (R01793, EC 1.5.1.34). Catalysed by dihydropteridine reductase: QDPR (136360167).
  7,8-Dihydrobiopterin <=> Sepiapterin. 7,8-Dihydrobiopterin + NADP+ <=> Sepiapterin + NADPH + H+ (R02975, EC 1.1.1.153, 1.1.1.184). Catalysed by sepiapterin reductase: SPR; carbonyl reductase 1: 136358230.
  Tetrahydrobiopterin <=> Dihydrobiopterin. Dihydrobiopterin + NADPH + H+ <=> Tetrahydrobiopterin + NADP+ (R01794, EC 1.5.1.34). Catalysed by dihydropteridine reductase: QDPR.
  Tetrahydrobiopterin <=> 4a-Hydroxytetrahydrobiopterin. L-Phenylalanine + Tetrahydrobiopterin + Oxygen <=> L-Tyrosine + 4a-Hydroxytetrahydrobiopterin (R07211, EC 1.14.16.1). Catalysed by phenylalanine-4-hydroxylase: PAH.
  4a-Hydroxytetrahydrobiopterin <=> Dihydrobiopterin. 4a-Hydroxytetrahydrobiopterin <=> Dihydrobiopterin + H2O (R04734, EC 4.2.1.96). Catalysed by 4a-hydroxytetrahydrobiopterin dehydratase: PCBD1 (136364436), PCBD2 (136367440).
  Tetrahydrobiopterin <=> 4a-Hydroxytetrahydrobiopterin. L-Tyrosine + Tetrahydrobiopterin + Oxygen <=> 3,4-Dihydroxy-L-phenylalanine + 4a-Hydroxytetrahydrobiopterin (R07212, EC 1.14.16.2). Catalysed by tyrosine 3-monooxygenase: 136361967, TH.
  Tetrahydrobiopterin <=> 4a-Hydroxytetrahydrobiopterin. L-Tryptophan + Tetrahydrobiopterin + Oxygen <=> 5-Hydroxy-L-tryptophan + 4a-Hydroxytetrahydrobiopterin (R07213, EC 1.14.16.4). Catalysed by tryptophan 5-monooxygenase: TPH2, TPH1.
  Tetrahydrobiopterin <=> 6-(1'-Hydroxy-2'-oxopropyl)-tetrahydropterin. Tetrahydrobiopterin + NADP+ <=> 6-(1'-Hydroxy-2'-oxopropyl)-tetrahydropterin + NADPH + H+ (R11764, EC 1.1.1.21). Catalysed by aldehyde reductase: 136361552.
  6-(1'-Hydroxy-2'-oxopropyl)-tetrahydropterin <=> 6-Pyruvoyltetrahydropterin. 6-(1'-Hydroxy-2'-oxopropyl)-tetrahydropterin + NADP+ <=> 6-Pyruvoyltetrahydropterin + NADPH + H+ (R11763, EC 1.1.1.153). Catalysed by sepiapterin reductase: SPR.
  Tetrahydrobiopterin <=> 7,8-Dihydrobiopterin. Tetrahydrobiopterin + NADP+ <=> 7,8-Dihydrobiopterin + NADPH + H+ (R11765, EC 1.5.1.3). Catalysed by dihydrofolate reductase: DHFR.
  Naringenin <=> Naringenin 7-O-beta-D-glucoside. Naringenin 7-O-beta-D-glucoside + H2O <=> Naringenin + beta-D-Glucose (R13081, EC 3.2.1.21). Catalysed by beta-glucosidase: 136371220.
  N-Acetylneuraminate <=> N-Acetyl-D-mannosamine. N-Acetylneuraminate <=> N-Acetyl-D-mannosamine + Pyruvate (R01811, EC 4.1.3.3). Catalysed by N-acetylneuraminate lyase: NPL (136364671).
  Tyramine <=> 4-Hydroxyphenylacetaldehyde. Tyramine + H2O + Oxygen <=> 4-Hydroxyphenylacetaldehyde + Ammonia + Hydrogen peroxide (R02382, EC 1.4.3.21). Catalysed by primary-amine oxidase: 136372246, 136372247.
  Very-long-chain acyl-CoA <=> Very-long-chain trans-2,3-dehydroacyl-CoA. Very-long-chain acyl-CoA + NADP+ <=> Very-long-chain trans-2,3-dehydroacyl-CoA + NADPH + H+ (R10828, EC 1.3.1.93). Catalysed by very-long-chain enoyl-CoA reductase: 136364990, TECR (136374997).
  1,3-Diaminopropane <=> 3-Aminopropanal. 1,3-Diaminopropane + Oxygen + H2O <=> 3-Aminopropanal + Ammonia + Hydrogen peroxide (R03139, EC 1.4.3.21). Catalysed by primary-amine oxidase: 136372246, 136372247.
  (S)-4-Hydroxymandelonitrile <=> Dhurrin. Dhurrin + H2O <=> (S)-4-Hydroxymandelonitrile + beta-D-Glucose (R10035, EC 3.2.1.21). Catalysed by beta-glucosidase: 136371220.
  Sphinganine <=> Sphinganine 1-phosphate. ATP + Sphinganine <=> ADP + Sphinganine 1-phosphate (R02976, EC 2.7.1.91). Catalysed by sphingosine kinase: SPHK1.
  Sphinganine 1-phosphate <=> Ethanolamine phosphate. Sphinganine 1-phosphate <=> Ethanolamine phosphate + Hexadecanal (R02464, EC 4.1.2.27). Catalysed by sphinganine-1-phosphate aldolase: SGPL1.
  Ethanolamine phosphate <=> Acetaldehyde. Ethanolamine phosphate + H2O <=> Acetaldehyde + Ammonia + Orthophosphate (R00748, EC 4.2.3.2). Catalysed by ethanolamine-phosphate phospho-lyase: ETNPPL (136360523).
  Sphinganine <=> Dihydroceramide. Dihydroceramide + H2O <=> Fatty acid + Sphinganine (R06518, EC 3.5.1.23). Catalysed by dihydroceramidase: ACER3 (136375614); acid ceramidase: ASAH1; neutral ceramidase: ASAH2.
  Sphinganine <=> Sphinganine 1-phosphate. Sphinganine 1-phosphate + H2O <=> Sphinganine + Orthophosphate (R06520, EC 3.1.3.4). Catalysed by phospholipid phosphatase: PLPP3, PLPP2, PLPP1; sphingosine-1-phosphate phosphatase 1: SGPP1 (136362798); sphingosine-1-phosphate phosphotase 2: SGPP2 (136365630).
  Phytosphingosine <=> Phytoceramide. Phytoceramide + H2O <=> Fatty acid + Phytosphingosine (R06528, EC 3.5.1.23). Catalysed by acid ceramidase: ASAH1; neutral ceramidase: ASAH2.
  N-Acylsphingosine <=> Ceramide 1-phosphate. ATP + N-Acylsphingosine <=> ADP + Ceramide 1-phosphate (R01495, EC 2.7.1.138). Catalysed by ceramide kinase: CERK (136361000).
  N-Acylsphingosine <=> Sphingosine. Acyl-CoA + Sphingosine <=> CoA + N-Acylsphingosine (R01496, EC 2.3.1.291, 2.3.1.297, 2.3.1.298, 2.3.1.299). Catalysed by sphingoid base N-stearoyltransferase: CERS1; sphingoid base N-palmitoyltransferase: CERS6, CERS5; very-long-chain ceramide synthase: 136372043, CERS2; very-long-chain ceramide synthase / ultra-long-chain ceramide synthase: CERS3.
  Sphingosine <=> Psychosine. UDP-alpha-D-galactose + Sphingosine <=> UDP + Psychosine (R01928, EC 2.4.1.47). Catalysed by ceramide galactosyltransferase: UGT8, 136364540.
  Sphingosine <=> Sphingosine 1-phosphate. Sphingosine 1-phosphate + H2O <=> Sphingosine + Orthophosphate (R06521, EC 3.1.3.4). Catalysed by phospholipid phosphatase: PLPP3, PLPP2, PLPP1; sphingosine-1-phosphate phosphatase 1: SGPP1; sphingosine-1-phosphate phosphotase 2: SGPP2.
  Sphingosine <=> Psychosine. Psychosine + H2O <=> D-Galactose + Sphingosine (R13179, EC 3.2.1.46). Catalysed by galactosylceramidase: GALC (136362954).
  N-Acylsphingosine <=> Glucosylceramide. Glucosylceramide + H2O <=> D-Glucose + N-Acylsphingosine (R01498, EC 3.2.1.45). Catalysed by glucosylceramidase: 136372958; non-lysosomal glucosylceramidase: GBA2 (136374321).
  N-Acylsphingosine <=> Sphingomyelin. Sphingomyelin + H2O <=> N-Acylsphingosine + Choline phosphate (R02541, EC 3.1.4.12). Catalysed by sphingomyelin phosphodiesterase: SMPD1 (136358246); sphingomyelin phosphodiesterase 2: SMPD2 (136371659); sphingomyelin phosphodiesterase 3: SMPD3 (136366620); sphingomyelin phosphodiesterase 4: SMPD4 (136368816); ectonucleotide pyrophosphatase/phosphodiesterase family member 7: ENPP7 (136369180).
  N-Acylsphingosine <=> Galactosylceramide. Galactosylceramide + H2O <=> D-Galactose + N-Acylsphingosine (R03617, EC 3.2.1.46). Catalysed by galactosylceramidase: GALC.
  Galactosylceramide <=> GM4. Galactosylceramide + N-Acetylneuraminate <=> GM4 + H2O (R04018, EC 3.2.1.18). Catalysed by sialidase-2/3/4: NEU4 (136365561), NEU2 (136365610), NEU3 (136375304).
  Galactosylceramide <=> Sulfatide. Sulfatide + H2O <=> Galactosylceramide + Sulfate (R04856, EC 3.1.6.8). Catalysed by arylsulfatase A: ARSA (136361187).
  N-Acylsphingosine <=> Ceramide 1-phosphate. Ceramide 1-phosphate + H2O <=> N-Acylsphingosine + Orthophosphate (R06522, EC 3.1.3.4). Catalysed by phospholipid phosphatase: PLPP3, PLPP2, PLPP1; sphingosine-1-phosphate phosphatase 1: SGPP1; sphingosine-1-phosphate phosphotase 2: SGPP2.
  N-Acylsphingosine <=> Sphingomyelin. N-Acylsphingosine + Phosphatidylcholine <=> Sphingomyelin + 1,2-Diacyl-sn-glycerol (R08969, EC 2.7.8.27). Catalysed by sphingomyelin synthase / ceramide phosphoethanolamine synthase / phosphatidylethanolamine phospholipase C: SGMS2 (136360517), SGMS1 (136364406).
  S-(Hydroxymethyl)glutathione <=> S-Formylglutathione. S-(Hydroxymethyl)glutathione + NAD+ <=> S-Formylglutathione + NADH + H+ (R06983, EC 1.1.1.284). Catalysed by S-(hydroxymethyl)glutathione dehydrogenase / alcohol dehydrogenase: 136360557.
  S-Formylglutathione <=> Formate. S-Formylglutathione + H2O <=> Formate + Glutathione (R00527, EC 3.1.2.12). Catalysed by S-formylglutathione hydrolase: ESD (136357747).
  Molybdoenzyme molybdenum cofactor <=> Thio-molybdenum cofactor. Molybdoenzyme molybdenum cofactor + L-Cysteine + Reduced acceptor + H+ <=> Thio-molybdenum cofactor + L-Alanine + H2O + Acceptor (R11583, EC 2.8.1.9). Catalysed by molybdenum cofactor sulfurtransferase: MOCOS (136366249).
  Dopamine <=> 3,4-Dihydroxyphenylacetaldehyde. Dopamine + H2O + Oxygen <=> 3,4-Dihydroxyphenylacetaldehyde + Ammonia + Hydrogen peroxide (R04300, EC 1.4.3.21). Catalysed by primary-amine oxidase: 136372246, 136372247.
  Dopamine <=> 3-Methoxytyramine. S-Adenosyl-L-methionine + Dopamine <=> S-Adenosyl-L-homocysteine + 3-Methoxytyramine (R04301, EC 2.1.1.6). Catalysed by catechol O-methyltransferase: COMT (136368935), 136375231.
  Homovanillate <=> 3,4-Dihydroxyphenylacetate. S-Adenosyl-L-methionine + 3,4-Dihydroxyphenylacetate <=> S-Adenosyl-L-homocysteine + Homovanillate (R03304, EC 2.1.1.6). Catalysed by catechol O-methyltransferase: COMT, 136375231.
  gamma-L-Glutamyl-L-cysteine <=> 5-Oxoproline + L-Cysteine (R02743, EC 4.3.2.9). Catalysed by gamma-glutamylcyclotransferase: GGCT (136362181).
  Propanoate <=> Propanoyl-CoA. ATP + Propanoate + CoA <=> AMP + Diphosphate + Propanoyl-CoA (R00925, EC 6.2.1.1, 6.2.1.17). Catalysed by acetyl-CoA synthetase: ACSS1, 136363017, ACSS2; propionyl-CoA synthetase: ACSS3 (136361370).
  D-Tagatose 6-phosphate <=> D-Tagatose 1,6-bisphosphate. D-Tagatose 6-phosphate + ATP <=> D-Tagatose 1,6-bisphosphate + ADP (R03236, EC 2.7.1.11). Catalysed by 6-phosphofructokinase 1: PFKP, PFKL, PFKM.
  D-Tagatose 6-phosphate <=> D-Tagatose 1,6-bisphosphate. CTP + D-Tagatose 6-phosphate <=> CDP + D-Tagatose 1,6-bisphosphate (R03237, EC 2.7.1.11). Catalysed by 6-phosphofructokinase 1: PFKP, PFKL, PFKM.
  D-Tagatose 6-phosphate <=> D-Tagatose 1,6-bisphosphate. UTP + D-Tagatose 6-phosphate <=> UDP + D-Tagatose 1,6-bisphosphate (R03238, EC 2.7.1.11). Catalysed by 6-phosphofructokinase 1: PFKP, PFKL, PFKM.
  D-Tagatose 6-phosphate <=> D-Tagatose 1,6-bisphosphate. ITP + D-Tagatose 6-phosphate <=> IDP + D-Tagatose 1,6-bisphosphate (R03239, EC 2.7.1.11). Catalysed by 6-phosphofructokinase 1: PFKP, PFKL, PFKM.
  D-myo-Inositol 1,4,5-trisphosphate <=> 1D-myo-Inositol 1,4-bisphosphate. D-myo-Inositol 1,4,5-trisphosphate + H2O <=> 1D-myo-Inositol 1,4-bisphosphate + Orthophosphate (R03394, EC 3.1.3.56). Catalysed by inositol polyphosphate 5-phosphatase INPP5A: INPP5A; inositol polyphosphate 5-phosphatase INPP5J/K: INPP5J, INPP5K.
  myo-Inositol 4-phosphate <=> myo-Inositol. myo-Inositol 4-phosphate + H2O <=> myo-Inositol + Orthophosphate (R01186, EC 3.1.3.25). Catalysed by myo-inositol-1(or 4)-monophosphatase: IMPA2, IMPA1.
  D-myo-Inositol 1,4,5-trisphosphate <=> 1D-myo-Inositol 1,3,4,5-tetrakisphosphate. 1D-myo-Inositol 1,3,4,5-tetrakisphosphate + H2O <=> D-myo-Inositol 1,4,5-trisphosphate + Orthophosphate (R03434, EC 3.1.3.62). Catalysed by multiple inositol-polyphosphate phosphatase / 2,3-bisphosphoglycerate 3-phosphatase: MINPP1.
  1D-myo-Inositol 1,3,4,5-tetrakisphosphate <=> 1D-myo-Inositol 1,3,4-trisphosphate. ATP + 1D-myo-Inositol 1,3,4-trisphosphate <=> ADP + 1D-myo-Inositol 1,3,4,5-tetrakisphosphate (R03428, EC 2.7.1.159). Catalysed by inositol-1,3,4-trisphosphate 5/6-kinase / inositol-tetrakisphosphate 1-kinase: ITPK1.
  D-myo-Inositol 1,4,5-trisphosphate <=> 1D-myo-Inositol 1,4,5,6-tetrakisphosphate. ATP + D-myo-Inositol 1,4,5-trisphosphate <=> ADP + 1D-myo-Inositol 1,4,5,6-tetrakisphosphate (R05800, EC 2.7.1.151). Catalysed by inositol-polyphosphate multikinase: IPMK.
  1D-myo-Inositol 1,4,5,6-tetrakisphosphate <=> 1D-myo-Inositol 1,3,4,5,6-pentakisphosphate. ATP + 1D-myo-Inositol 1,4,5,6-tetrakisphosphate <=> ADP + 1D-myo-Inositol 1,3,4,5,6-pentakisphosphate (R05801, EC 2.7.1.151). Catalysed by inositol-polyphosphate multikinase: IPMK.
  4-Aminobutyraldehyde <=> 4-Aminobutanoate. 4-Aminobutyraldehyde + NADP+ + H2O <=> 4-Aminobutanoate + NADPH + H+ (R01986, EC 1.2.1.3). Catalysed by aldehyde dehydrogenase (NAD+): ALDH2, 136370175; aldehyde dehydrogenase family 9 member A1: ALDH9A1; aldehyde dehydrogenase family 7 member A1: ALDH7A1.
  4-Aminobutyraldehyde <=> 4-Aminobutanoate. 4-Aminobutyraldehyde + NAD+ + H2O <=> 4-Aminobutanoate + NADH + H+ (R02549, EC 1.2.1.3). Catalysed by aldehyde dehydrogenase (NAD+): ALDH2, 136370175; aldehyde dehydrogenase family 9 member A1: ALDH9A1; aldehyde dehydrogenase family 7 member A1: ALDH7A1.
  N-Methylputrescine <=> 1-Methylpyrrolinium. N-Methylputrescine + Oxygen + H+ <=> 1-Methylpyrrolinium + Hydrogen peroxide + Ammonia (R04027, EC 1.4.3.21). Catalysed by primary-amine oxidase: 136372246, 136372247.
  Putrescine <=> N-Acetylputrescine. Acetyl-CoA + Putrescine <=> CoA + N-Acetylputrescine (R01154, EC 2.3.1.57). Catalysed by diamine N-acetyltransferase: SAT1 (136358116).
  Spermidine <=> Spermine. S-Adenosylmethioninamine + Spermidine <=> 5'-Methylthioadenosine + Spermine (R02869, EC 2.5.1.22). Catalysed by spermine synthase: SMS (136358108).
  5-Hydroxy-L-tryptophan <=> 5-Hydroxy-N-formylkynurenine. 5-Hydroxy-L-tryptophan + Oxygen <=> 5-Hydroxy-N-formylkynurenine (R02702, EC 1.13.11.52). Catalysed by indoleamine 2,3-dioxygenase: 136372659.
  5-Hydroxy-N-formylkynurenine <=> 5-Hydroxykynurenine. 5-Hydroxy-N-formylkynurenine + H2O <=> 5-Hydroxykynurenine + Formate (R04911, EC 3.5.1.9). Catalysed by arylformamidase: AFMID.
  L-Adrenaline <=> L-Metanephrine. S-Adenosyl-L-methionine + L-Adrenaline <=> S-Adenosyl-L-homocysteine + L-Metanephrine (R02920, EC 2.1.1.6). Catalysed by catechol O-methyltransferase: COMT, 136375231.
  3,4-Dihydroxymandelaldehyde <=> 3,4-Dihydroxyphenylethyleneglycol. 3,4-Dihydroxyphenylethyleneglycol + NAD+ <=> 3,4-Dihydroxymandelaldehyde + NADH + H+ (R04880, EC 1.1.1.1). Catalysed by S-(hydroxymethyl)glutathione dehydrogenase / alcohol dehydrogenase: 136360557; alcohol dehydrogenase 1/7: 136360563, 136360565, 136360566.
  3,4-Dihydroxyphenylethyleneglycol <=> 3-Methoxy-4-hydroxyphenylethyleneglycol. S-Adenosyl-L-methionine + 3,4-Dihydroxyphenylethyleneglycol <=> S-Adenosyl-L-homocysteine + 3-Methoxy-4-hydroxyphenylethyleneglycol (R04881, EC 2.1.1.6). Catalysed by catechol O-methyltransferase: COMT, 136375231.
  3,4-Dihydroxymandelate <=> 3-Methoxy-4-hydroxymandelate. S-Adenosyl-L-methionine + 3,4-Dihydroxymandelate <=> S-Adenosyl-L-homocysteine + 3-Methoxy-4-hydroxymandelate (R04887, EC 2.1.1.6). Catalysed by catechol O-methyltransferase: COMT, 136375231.
  L-Noradrenaline <=> L-Normetanephrine. S-Adenosyl-L-methionine + L-Noradrenaline <=> S-Adenosyl-L-homocysteine + L-Normetanephrine (R02534, EC 2.1.1.6). Catalysed by catechol O-methyltransferase: COMT, 136375231.
  L-Glutamate 5-semialdehyde <=> L-Glutamate. L-Glutamate 5-semialdehyde + NAD+ + H2O <=> L-Glutamate + NADH + H+ (R00245, EC 1.2.1.88). Catalysed by 1-pyrroline-5-carboxylate dehydrogenase: ALDH4A1.
  3'-Phosphoadenylyl sulfate <=> Adenylyl sulfate. 3'-Phosphoadenylyl sulfate + H2O <=> Adenylyl sulfate + Orthophosphate (R00508, EC 3.1.3.7). Catalysed by 3'(2'), 5'-bisphosphate nucleotidase: BPNT1 (136359524); Golgi-resident PAP phosphatase: BPNT2 (136368928).
  D-Galactose <=> Galactitol. D-Galactose + NADH + H+ <=> Galactitol + NAD+ (R01093, EC 1.1.1.21). Catalysed by aldehyde reductase: 136361552.
  D-Galactose <=> Galactitol. D-Galactose + NADPH + H+ <=> Galactitol + NADP+ (R01095, EC 1.1.1.21). Catalysed by aldehyde reductase: 136361552.
  UDP-alpha-D-galactose <=> Lactose. UDP-alpha-D-galactose + D-Glucose <=> UDP + Lactose (R00503, EC 2.4.1.22). Catalysed by beta-1,4-galactosyltransferase 1: B4GALT1; beta-1,4-galactosyltransferase 2: B4GALT2.
  Lactose <=> alpha-D-Glucose + D-Galactose. Lactose + H2O <=> alpha-D-Glucose + D-Galactose (R01678, EC 3.2.1.108, 3.2.1.23). Catalysed by lactase-phlorizin hydrolase: LCT (136363866); beta-galactosidase: GLB1.
  Raffinose <=> Sucrose. Raffinose + H2O <=> D-Galactose + Sucrose (R01103, EC 3.2.1.22). Catalysed by alpha-galactosidase: GLA (136370515).
  Melibiose <=> D-Glucose. Melibiose + H2O <=> D-Galactose + D-Glucose (R01101, EC 3.2.1.22). Catalysed by alpha-galactosidase: GLA.
  D-Gal alpha 1->6D-Gal alpha 1->6D-Glucose <=> D-Galactose. D-Gal alpha 1->6D-Gal alpha 1->6D-Glucose + H2O <=> D-Galactose + Melibiose (R05549, EC 3.2.1.22). Catalysed by alpha-galactosidase: GLA.
  Raffinose <=> Stachyose. Stachyose + H2O <=> Raffinose + D-Galactose (R03634, EC 3.2.1.22). Catalysed by alpha-galactosidase: GLA.
  1-Alkyl-2-acylglycerol <=> 1-Alkyl-2-acylglycerophosphoethanolamine. CDP-ethanolamine + 1-Alkyl-2-acylglycerol <=> CMP + 1-Alkyl-2-acylglycerophosphoethanolamine (R06364, EC 2.7.8.1). Catalysed by ethanolaminephosphotransferase: SELENOI, 136368494; choline/ethanolamine phosphotransferase: CEPT1.

This pathway is Metabolic pathways - Sylvia atricapilla (blackcap).
KEGG pathway sati01100
